Path2Models BMID000000141481: Reactions with no subsystem (part 3 of 3)
Organism: Gardnerella vaginalis (strain ATCC 14019 / 317)
455 reactions and 207 genes.

reaction | equation | compartment | EC | gene rule | PMID
MNXR49618_i | an L-cysteine desulfurase + S-sulfanyl-[acceptor] ⇌ an [L-cysteine desulfurase]-S-sulfanyl-L-cysteine + a sulfur acceptor | intracellular | - | MetaCyc_GI3V_548_MONOMER | -
MNXR62633_i | H(+) + L-cysteine zwitterion + a sulfur acceptor ⇌ L-alanine zwitterion + S-sulfanyl-[acceptor] | intracellular | 2.8.1.7 | MetaCyc_GI3V_548_MONOMER | -
MNXR49832_i | L-cysteine zwitterion + a [ThiI sulfur-carrier protein]-L-cysteine ⇌ a [ThiI sulfur-carrier protein]-S-sulfanylcysteine + L-alanine zwitterion | intracellular | 2.8.1.7 | MetaCyc_GI3V_548_MONOMER | -
MNXR24016_i | a ThiI sulfur-carrier protein + AMP + a thiocarboxy-adenylated-[ThiS-Protein] ⇌ a [ThiI sulfur-carrier protein]-S-sulfanylcysteine + a carboxy-adenylated-[ThiS sulfur-carrier protein] | intracellular | - | - | -
2'-Deoxyribonucleoside diphosphate:oxidized-thioredoxin 2'-oxidoreductase | thioredoxin + ribonucleoside diphosphate ⇌ thioredoxin disulfide + H2O + 2'-deoxyribonucleoside diphosphate | intracellular | 1.17.4.1 | MetaCyc_GI3V_1383_MONOMER or MetaCyc_GI3V_1384_MONOMER or MetaCyc_GI3V_1385_MONOMER | -
MNXR63926_i | thioredoxin + alkyl hydroperoxide ⇌ thioredoxin disulfide + H2O + a primary alcohol | intracellular | 1.11.1.15 | MetaCyc_GI3V_873_MONOMER | -
alpha-L-fucoside fucohydrolase | H2O + alpha-L-fucoside ⇌ L-fucose + a primary alcohol | intracellular | 3.2.1.51 | MetaCyc_GI3V_103_MONOMER | -
MNXR61450_i | [protein]-disulfide + H2O + a primary alcohol ⇌ alkyl hydroperoxide + 2 peptidyl-cysteine | intracellular | 1.11.1.15 | MetaCyc_GI3V_873_MONOMER | -
MNXR61487_i | a DNA containing 6-O-methylguanine + peptidyl-cysteine ⇌ DNA (without 6-O-methylguanine) + a protein-S-methyl-L-cysteine | intracellular | 2.1.1.63 | MetaCyc_GI3V_694_MONOMER | -
MNXR64198_i | thioredoxin ⇌ thioredoxin disulfide + 2 e(-) | intracellular | - | - | -
NTP phosphohydrolase | H2O + ribonucleoside triphosphate ⇌ 2 H(+) + ribonucleoside diphosphate + phosphate | intracellular | 3.6.1.15, 3.6.4.13 | MetaCyc_GI3V_412_MONOMER | -
MNXR444_i | H2O + cis-aconitate(3-) ⇌ D-threo-isocitrate(3-) | intracellular | 4.2.1.3 | - | -
MNXR23868_i | H(+) + NADPH + a 3-oxo-octanoyl-[acp] ⇌ a (R)-3-hydroxyoctanoyl-[acp] + NADP(+) | intracellular | 1.1.1.100 | - | -
MNXR20007_i | H2O + a trans oct-2-enoyl-[acp] ⇌ a (R)-3-hydroxyoctanoyl-[acp] | intracellular | 4.2.1.59 | - | -
MNXR64037_i | H(+) + a cis,cis-delta9,21-3-oxo-C40:2-[acp] + NADPH ⇌ a cis,cis-delta9,21-3-hydroxyC40:2-[acp] + NADP(+) | intracellular | 1.1.1.100 | MetaCyc_GI3V_725_MONOMER or MetaCyc_GI3V_1054_MONOMER | -
MNXR23871_i | H(+) + NADPH + a 3-oxo-decanoyl-[acp] ⇌ NADP(+) + an (R)-3-hydroxydecanoyl-[acp] | intracellular | 1.1.1.100 | - | -
MNXR20342_i | H2O + a trans-Δ2-decenoyl-[acp] ⇌ an (R)-3-hydroxydecanoyl-[acp] | intracellular | 4.2.1.59 | - | -
MNXR64025_i | H(+) + a cis,cis-delta17,35-3-oxo-C54:2-[acp] + NADPH ⇌ a cis,cis-delta17,35-3-hydroxyC54:2-[acp] + NADP(+) | intracellular | 1.1.1.100 | MetaCyc_GI3V_725_MONOMER or MetaCyc_GI3V_1054_MONOMER | -
MNXR64058_i | H(+) + a cis,cis-delta5,17-3-oxo-C36:2-[acp] + NADPH ⇌ a cis,cis-delta5,17-3-hydroxyC36:2[acp] + NADP(+) | intracellular | 1.1.1.100 | MetaCyc_GI3V_725_MONOMER or MetaCyc_GI3V_1054_MONOMER | -
MNXR23874_i | H(+) + NADPH + a 3-oxo-dodecanoyl-[acp] ⇌ a (R)-3-hydroxydodecanoyl-[acp] + NADP(+) | intracellular | 1.1.1.100 | - | -
MNXR23875_i | H2O + a trans dodec-2-enoyl-[acp] ⇌ a (R)-3-hydroxydodecanoyl-[acp] | intracellular | 4.2.1.59 | - | -
MNXR64075_i | H(+) + a cis,cis-delta11,23-3-oxo-C42:2-[acp] + NADPH ⇌ a cis,cis-delta11,23-3-hydroxyC42:2-[acp] + NADP(+) | intracellular | 1.1.1.100 | MetaCyc_GI3V_725_MONOMER or MetaCyc_GI3V_1054_MONOMER | -
MNXR63284_i | H(+) + NADPH + acetoacetyl-CoA ⇌ (R)-3-hydroxybutanoyl-CoA(4-) + NADP(+) | intracellular | 1.1.1.36 | MetaCyc_GI3V_1054_MONOMER | -
MNXR22800_i | 2 a biotinylated [BCCP monomer] ⇌ a biotinylated [BCCP dimer] | intracellular | - | - | -
MNXR22348_i | NADH(2-) + H2O ⇌ (6S)-6beta-hydroxy-1,4,5,6-tetrahydronicotinamide adenine dinucleotide | intracellular | - | - | -
MNXR22349_i | NADH(2-) + H2O ⇌ (6R)-6beta-hydroxy-1,4,5,6-tetrahydronicotinamide adenine dinucleotide | intracellular | - | - | -
R07465 | 2-iminoacetate + C15815 + L-tyrosine zwitterion ⇌ 4-methyl-5-(2-phosphonatooxyethyl)thiazole(2-) | intracellular | - | HMPREF0421_20255 | -
R07464 | 4-methyl-5-(2-phosphonatooxyethyl)thiazole(2-) ⇌ C15815 + 1-deoxy-D-xylulose 5-phosphate(2-) + L-tyrosine zwitterion | intracellular | - | HMPREF0421_20255 | -
RXN-13421.c | H2O + beta-carotene 15,15' epoxide ⇌ 15,15'-dihydroxy-beta-carotene | intracellular | 1.14.99.36 | MetaCyc_GI3V_245_MONOMER or MetaCyc_GI3V_277_MONOMER or MetaCyc_GI3V_377_MONOMER or MetaCyc_GI3V_832_MONOMER or MetaCyc_GI3V_887_MONOMER or MetaCyc_GI3V_1034_MONOMER or MetaCyc_GI3V_1375_MONOMER | -
MNXR52112_i | succinate(2-) + a menaquinone ⇌ a menaquinol + fumarate(2-) | intracellular | 1.3.5.4 | MetaCyc_GI3V_587_MONOMER | -
MNXR63934_i | protoporphyrinogen(2-) + 3 a menaquinone ⇌ 3 a menaquinol + Protoporphyrin | intracellular | 1.3.5.3 | - | -
MNXR22505_i | L-canavanine + fumarate(2-) ⇌ canavaninosuccinate | intracellular | 4.3.2.1 | MetaCyc_GI3V_614_MONOMER | -
MNXR36124_i | S-alkyl-L-cysteine + glycine ⇌ a [Cys-Gly]-S-conjugate + H2O | intracellular | 3.4.11.2 | MetaCyc_GI3V_1231_MONOMER | -
MNXR62026_i | (6S)-5,6,7,8-tetrahydrofolate + N-formylmethionyl-tRNA(fMet) ⇌ 10-formyltetrahydrofolate(2-) + L-methionyl-tRNA(fMet) | intracellular | 2.1.2.9 | MetaCyc_GI3V_827_MONOMER or MetaCyc_GI3V_1001_MONOMER | -
MNXR4586_i | H(+) + D-ribulose 5-phosphate(2-) + ADP ⇌ ATP + D-ribulose | intracellular | 2.7.1.16, 2.7.1.47 | - | -
MNXR22022_i | H2O + benzyl-6-hydroxy-2-cyclohexene-on-oyl ⇌ H(+) + benzyl alcohol + 6-hydroxy-2-cyclohexen-one-carboxylate | intracellular | 3.1.1.1 | MetaCyc_GI3V_202_MONOMER | -
MNXR22021_i | H2O + salicyl-6-hydroxy-2-cyclohexene-on-oyl ⇌ H(+) + salicyl alcohol + 6-hydroxy-2-cyclohexen-one-carboxylate | intracellular | 3.1.1.1 | MetaCyc_GI3V_202_MONOMER | -
MNXR62209_i | H2O + methyl (-)-jasmonate ⇌ H(+) + methanol + jasmonate | intracellular | 3.1.1.1 | MetaCyc_GI3V_202_MONOMER | -
MNXR21002_i | H(+) + methanol + indole-3-acetate ⇌ methyl indole-3-acetate + H2O | intracellular | 3.1.1.1 | MetaCyc_GI3V_202_MONOMER | -
MNXR24752_i | H(+) + methanol + salicylate ⇌ methyl salicylate + H2O | intracellular | 3.1.1.1 | MetaCyc_GI3V_202_MONOMER | -
MNXR49579_i | H2O + xyloglucan ⇌ a xyloglucan cellotetraose | intracellular | 3.2.1.- | - | -
4-hydroxy-3-methoxycinnamoyl-sugar hydrolase | 2 H(+) + Polysaccharide + ferulate ⇌ feruloyl-polysaccharide + H2O | intracellular | 3.1.1.73 | - | -
MNXR20373_i | H(+) + alpha-D-galactose 1-phosphate(2-) + ADP ⇌ ATP + alpha-D-galactose | intracellular | 2.7.1.6 | MetaCyc_GI3V_1222_MONOMER | -
MNXR8754_i | beta-D-galactose ⇌ alpha-D-galactose | intracellular | 5.1.3.3, 5.1.3.- | - | -
MNXR62606_i | H2O + Asn-tRNA(Asn) ⇌ 2 H(+) + L-asparagine zwitterion + tRNA(Asn) | intracellular | 3.1.1.29 | MetaCyc_GI3V_744_MONOMER | -
MNXR19728_i | H2O + pullulans ⇌ panose | intracellular | 3.2.1.1, 3.2.1.133, 3.2.1.135, 3.2.1.54 | MetaCyc_GI3V_233_MONOMER or MetaCyc_GI3V_957_MONOMER | -
MNXR61873_i | H2O + N-substituted aminoacyl-tRNA ⇌ an N-substituted amino acid + polynucleotide | intracellular | 3.1.1.29 | MetaCyc_GI3V_744_MONOMER | -
MNXR63873_i | single-stranded DNA ⇌ a short RNA Segment | intracellular | 2.7.7.- | MetaCyc_GI3V_945_MONOMER | -
MNXR20571_i | an N-acyl-D-mannosamine ⇌ an N-acyl-D-glucosamine | intracellular | 5.1.3.8 | MetaCyc_GI3V_944_MONOMER | -
MNXR61702_i | A + alpha-D-mannose ⇌ H2O + alpha-D-mannoside | intracellular | 3.2.1.24 | MetaCyc_GI3V_943_MONOMER | -
MNXR20567_i | H(+) + N-acetyl-D-glucosamine 6-phosphate + ADP ⇌ N-acetyl-beta-D-glucosamine + ATP | intracellular | 2.7.1.59 | MetaCyc_GI3V_933_MONOMER | -
MNXR19906_i | cleaved repressor LexA ⇌ repressor LexA | intracellular | 3.4.21.88 | MetaCyc_GI3V_476_MONOMER | -
2-O-(6-phospho-alpha-D-mannosyl)-D-glycerate 6-phosphomannohydrolase | H2O + 2-O-(6-phospho-alpha-D-mannosyl)-D-glycerate ⇌ D-glycerate + D-mannopyranose 6-phosphate(2-) | intracellular | 3.2.1.170 | MetaCyc_GI3V_943_MONOMER | -
glycinamide ribonucleotide transformylase | H(+) + N(2)-formyl-N(1)-(5-phospho-D-ribosyl)glycinamide(2-) + ADP + phosphate ⇌ ATP + formate + N(1)-(5-phospho-D-ribosyl)glycinamide(1-) | intracellular | 2.1.2.- | MetaCyc_GI3V_908_MONOMER | -
MNXR22734_i | ADP + an N10-formyl-tetrahydrofolate + phosphate ⇌ a tetrahydrofolate-glutamate + ATP + formate | intracellular | 6.3.4.3 | MetaCyc_GI3V_285_MONOMER | -
Formyl-L-methionyl peptide amidohydrolase | H2O + formyl-L-methionyl peptide ⇌ H(+) + formate + methionyl peptide | intracellular | 3.5.1.88 | MetaCyc_GI3V_448_MONOMER or MetaCyc_GI3V_839_MONOMER | -
MNXR37108_i | a tetrahydrofolate-glutamate + ATP + L-glutamate ⇌ a tetrahydrofolate-glutamate + ADP + phosphate | intracellular | 6.3.2.17 | MetaCyc_GI3V_1226_MONOMER | -
MNXR14493_i | H2O + alpha-maltose ⇌ 2 alpha-D-glucose | intracellular | 3.2.1.107, 3.2.1.20, 3.2.1.22, 3.2.1.48, 3.2.1.84 | MetaCyc_GI3V_469_MONOMER | -
MNXR39720_i | H2O + alpha-maltotriose ⇌ beta-maltose + alpha-D-glucose | intracellular | 3.2.1.20 | MetaCyc_GI3V_469_MONOMER | -
MNXR39730_i | beta-D-glucose + alpha-maltotetraose ⇌ alpha-maltotriose + beta-maltose | intracellular | 2.4.1.25 | MetaCyc_GI3V_246_MONOMER or MetaCyc_GI3V_1334_MONOMER | -
MNXR62566_i | linear maltodextrin + alpha-D-glucose ⇌ linear maltodextrin + beta-maltose | intracellular | 2.4.1.25 | MetaCyc_GI3V_246_MONOMER or MetaCyc_GI3V_1334_MONOMER | -
MNXR63227_i | H2O + glycogen ⇌ linear maltodextrin | intracellular | 3.2.1.68 | MetaCyc_GI3V_591_MONOMER | -
1,4-alpha-D-Glucan:orthophosphate alpha-D-glucosyltransferase | linear maltodextrin + phosphate ⇌ linear maltodextrin + alpha-D-glucose 1-phosphate(2-) | intracellular | 2.4.1.1 | MetaCyc_GI3V_153_MONOMER | -
MNXR37313_i | beta-D-glucose 1-phosphate(2-) ⇌ alpha-D-glucose 1-phosphate(2-) | intracellular | - | - | -
D-Glucose-1-phosphate phosphohydrolase | H2O + alpha-D-glucose 1-phosphate(2-) ⇌ D-glucopyranose + phosphate | intracellular | 3.1.3.10 | - | -
MNXR62592_i | alpha-maltotriose + glucan ⇌ D-glucopyranose + glucan | intracellular | 2.4.1.25 | MetaCyc_GI3V_246_MONOMER or MetaCyc_GI3V_1334_MONOMER | -
MNXR61973_i | limit dextrin + alpha-D-glucose 1-phosphate(2-) ⇌ glycogen + phosphate | intracellular | 2.4.1.1 | MetaCyc_GI3V_153_MONOMER | -
MNXR37145_i | alpha-maltotetraose + alpha-D-glucose 1-phosphate(2-) ⇌ glycogen + phosphate | intracellular | 2.4.1.1 | MetaCyc_GI3V_153_MONOMER | -
MNXR61970_i | alpha-D-glucose ⇌ glycogen | intracellular | 2.4.1.18 | MetaCyc_GI3V_1027_MONOMER | -
MNXR22897_i | glycogen ⇌ a glucosylated glycogenin | intracellular | 2.4.1.18 | - | -
MNXR37629_i | a long-linear glucan + phosphate ⇌ a long-linear glucan + alpha-D-glucose 1-phosphate(2-) | intracellular | 2.4.1.1 | MetaCyc_GI3V_153_MONOMER | -
MNXR22483_i | a long-linear glucan + alpha-D-glucose ⇌ a short glucan | intracellular | 2.4.1.25 | MetaCyc_GI3V_246_MONOMER or MetaCyc_GI3V_1334_MONOMER | -
MNXR22480_i | H2O + a long-linear glucan ⇌ a short glucan | intracellular | 3.2.1.1 | MetaCyc_GI3V_603_MONOMER | -
MNXR22479_i | a large-branched glucan + H2O ⇌ a long-linear glucan | intracellular | 3.2.1.41 | MetaCyc_GI3V_248_MONOMER | -
MNXR37560_i | a linear malto-oligosaccharide + phosphate ⇌ a linear malto-oligosaccharide + alpha-D-glucose 1-phosphate(2-) | intracellular | 2.4.1.1 | MetaCyc_GI3V_153_MONOMER | -
MNXR37545_i | an exposed unphosphorylated, (α-1,6)-branched malto-oligosaccharide tail on amylopectin + H2O ⇌ a linear malto-oligosaccharide + amylopectin | intracellular | 3.2.1.68 | MetaCyc_GI3V_591_MONOMER | -
MNXR37839_i | alpha-D-glucose 1-phosphate(2-) ⇌ a debranched limit dextrin + phosphate | intracellular | 2.4.1.1 | MetaCyc_GI3V_153_MONOMER | -
MNXR63884_i | H2O + limit dextrin ⇌ alpha-maltotetraose + a debranched limit dextrin | intracellular | 3.2.1.33 | MetaCyc_GI3V_591_MONOMER | -
MNXR19762_i | beta-D-glucose + a debranched limit dextrin ⇌ a limit dextrin with short branches + H2O | intracellular | 3.2.1.33 | - | -
MNXR63669_i | limit dextrin ⇌ a limit dextrin with short branches | intracellular | 2.4.1.25 | MetaCyc_GI3V_246_MONOMER or MetaCyc_GI3V_1334_MONOMER | -
MNXR39737_i | alpha-maltotriose + alpha-D-glucose 1-phosphate(2-) ⇌ alpha-maltotetraose + phosphate | intracellular | 2.4.1.1 | MetaCyc_GI3V_153_MONOMER | -
MNXR63885_i | phosphate + alpha-D-glucose ⇌ alpha-D-glucose 1-phosphate(2-) + alpha-D-glucose | intracellular | 2.4.1.1 | MetaCyc_GI3V_153_MONOMER | -
MNXR62020_i | H2O + alpha-D-glucose ⇌ alpha-D-glucose + alpha-D-glucose | intracellular | 3.2.1.20 | MetaCyc_GI3V_469_MONOMER | -
MNXR36795_i | phosphate + α-kojibiose ⇌ beta-D-glucose 1-phosphate(2-) + alpha-D-glucose | intracellular | 2.4.1.230 | MetaCyc_GI3V_1295_MONOMER | -
MNXR61869_i | H2O + alpha-D-glucose ⇌ alpha-maltopentaose + alpha-D-glucose | intracellular | 3.2.1.1 | MetaCyc_GI3V_603_MONOMER | -
MNXR61734_i | H2O + alpha-D-glucose ⇌ alpha-maltohexaose + alpha-D-glucose | intracellular | 3.2.1.1, 3.2.1.98 | MetaCyc_GI3V_603_MONOMER | -
MNXR63373_i | alpha-D-glucose ⇌ starch | intracellular | 2.4.1.18 | MetaCyc_GI3V_1027_MONOMER | -
MNXR22478_i | starch + H2O ⇌ a large-branched glucan | intracellular | 3.2.1.1 | MetaCyc_GI3V_603_MONOMER | -
MNXR61672_i | starch + H2O ⇌ glucose + beta-maltose | intracellular | 3.2.1.1 | MetaCyc_GI3V_603_MONOMER | -
MNXR36903_i | H2O + a 1-6-α-D-glucan ⇌ a 1-6-α-D-glucan + beta-maltose | intracellular | 3.2.1.68 | MetaCyc_GI3V_591_MONOMER | -
MNXR59098_i | H2O + pullulans ⇌ alpha-maltotriose | intracellular | 3.2.1.135, 3.2.1.41, 3.2.1.54 | MetaCyc_GI3V_248_MONOMER | -
MNXR20037_i | a cis-Δ3-decenoyl-[acp] ⇌ a trans-Δ2-decenoyl-[acp] | intracellular | 5.3.3.14 | - | -
MNXR9199_i | a pseudouridine2605 in 23S rRNA ⇌ a 23S rRNA uridine2605 | intracellular | 5.4.99.22 | MetaCyc_GI3V_538_MONOMER or MetaCyc_GI3V_883_MONOMER | -
MNXR63856_i | sn-glycerol 1-phosphate(2-) + a diacylglycerol prolipoprotein ⇌ a prolipoprotein + sn-glycerol 3-phosphate(2-) | intracellular | - | MetaCyc_GI3V_845_MONOMER | -
MNXR61799_i | a prolipoprotein + H2O ⇌ a cleaved lipoprotein signal peptide + lipoprotein | intracellular | 3.4.23.36 | MetaCyc_GI3V_173_MONOMER or MetaCyc_GI3V_537_MONOMER | -
MNXR32942_i | aldehydo-D-xylose ⇌ D-xylulose | intracellular | 5.3.1.5 | - | -
MNXR5372_i | H(+) + D-xylulose 5-phosphate(2-) + ADP ⇌ ATP + D-xylulose | intracellular | 2.7.1.17 | MetaCyc_GI3V_1289_MONOMER | -
MNXR24138_i | a DNA containing a apyrimidinic site ⇌ a damaged DNA pyrimidine | intracellular | 4.2.99.18 | MetaCyc_GI3V_1373_MONOMER | -
MNXR20028_i | a 3'-terminal unsaturated sugar + a 5'-phosphopolynucleotide ⇌ a DNA containing abasic site | intracellular | 4.2.99.18 | MetaCyc_GI3V_1373_MONOMER | -
MNXR19655_i | DNA combined with exogenous DNA to form a recombinational junction ⇌ resolution of recombinational junction formation of two intact strands | intracellular | 3.1.22.4 | MetaCyc_GI3V_1131_MONOMER or MetaCyc_GI3V_892_MONOMER | -
MNXR62122_i | H(+) + L-xylulose 5-phosphate(2-) + ADP ⇌ L(or D)-ribulose + ATP | intracellular | 2.7.1.16 | MetaCyc_GI3V_386_MONOMER | -
MNXR5448_i | H(+) + ADP + L-ribulose 5-phosphate(2-) ⇌ ATP + L-ribulose | intracellular | 2.7.1.16 | - | -
MNXR5440_i | L-ribulose ⇌ L-arabinopyranose | intracellular | 5.3.1.4 | MetaCyc_GI3V_388_MONOMER | -
MNXR49336_i | peptidylproline (ω = 180) ⇌ peptidylproline (ω = 0) | intracellular | 5.2.1.8 | MetaCyc_GI3V_35_MONOMER or MetaCyc_GI3V_474_MONOMER or MetaCyc_GI3V_652_MONOMER or MetaCyc_GI3V_663_MONOMER | -
MNXR63948_i | (S)-dihydroorotate + L-glutamine residue ⇌ an ubiquinol + orotate | intracellular | 1.3.5.2, 1.3.99.11 | MetaCyc_GI3V_784_MONOMER | -
MNXR61961_i | beta-D-glucose + L-glutamine residue ⇌ an ubiquinol + D-glucono-1,5-lactone | intracellular | 1.1.5.2 | - | -
MNXR63871_i | ADP + single-stranded DNA + phosphate ⇌ a supercoiled duplex DNA + ATP | intracellular | - | MetaCyc_GI3V_93_MONOMER or MetaCyc_GI3V_855_MONOMER or MetaCyc_GI3V_975_MONOMER or MetaCyc_GI3V_1104_MONOMER or MetaCyc_GI3V_1142_MONOMER or MetaCyc_GI3V_1240_MONOMER | -
MNXR37417_i | H(+) + ADP + beta-D-fructofuranose 6-phosphate(2-) ⇌ keto-D-fructose + ATP | intracellular | 2.7.1.4 | MetaCyc_GI3V_1229_MONOMER | -
MNXR61793_i | H2O + bleomycin ⇌ a deamido-bleomycin | intracellular | 3.4.22.40 | MetaCyc_GI3V_295_MONOMER or MetaCyc_GI3V_354_MONOMER | -
MNXR61727_i | H2O + a (1→4)-β-D-xylan ⇌ xylotetraose | intracellular | 3.2.1.8 | MetaCyc_GI3V_289_MONOMER | -
MNXR61705_i | H2O + xylotetraose ⇌ beta-D-xylose | intracellular | 3.2.1.37 | - | -
MNXR61854_i | pyruvate + N-acetyl-alpha-D-mannosamine ⇌ N-acetylneuraminate | intracellular | 4.1.3.3 | MetaCyc_GI3V_722_MONOMER | -
MNXR61700_i | H2O + a sialyloligosaccharide ⇌ an oligosaccharide + N-acetylneuraminate | intracellular | 3.2.1.18 | MetaCyc_GI3V_192_MONOMER | -
MNXR55552_i | H(+) + guanosine 3',5'-bis(diphosphate) + AMP ⇌ ATP + GDP(2-) | intracellular | 2.7.6.5 | MetaCyc_GI3V_651_MONOMER | -
MNXR63988_i | H2O + dGDP + an oxidized NrdH glutaredoxin-like protein ⇌ GDP(2-) + a reduced NrdH glutaredoxin-like protein | intracellular | 1.17.4.- | - | -
MNXR63987_i | H2O + dADP + an oxidized NrdH glutaredoxin-like protein ⇌ ADP + a reduced NrdH glutaredoxin-like protein | intracellular | 1.17.4.- | - | -
MNXR62119_i | CDP + an oxidized NrdH glutaredoxin-like protein ⇌ H2O + dCDP + a reduced NrdH glutaredoxin-like protein | intracellular | 1.17.4.- | - | -
MNXR63986_i | UDP + a reduced NrdH glutaredoxin-like protein ⇌ H2O + dUDP + an oxidized NrdH glutaredoxin-like protein | intracellular | 1.17.4.- | - | -
RXN-14026 | CMP + H2O ⇌ cytidine + phosphate | intracellular | - | - | -
MNXR61838_i | ATP + double-stranded DNA ⇌ a negatively supercoiled DNA + ADP + phosphate | intracellular | 5.99.1.3 | MetaCyc_GI3V_133_MONOMER or MetaCyc_GI3V_134_MONOMER or MetaCyc_GI3V_633_MONOMER or MetaCyc_GI3V_645_MONOMER | -
MNXR20040_i | a negatively supercoiled DNA ⇌ a relaxed DNA | intracellular | 5.99.1.2 | MetaCyc_GI3V_278_MONOMER | -
MNXR24194_i | a DNA segment ⇌ a DNA segment in reverse orientation | intracellular | 5.99.1.- | MetaCyc_GI3V_1160_MONOMER | -
MNXR24324_i | AMP + RNase II substrate with no poly-A tail ⇌ RNase II poly-A substrate mRNA | intracellular | 3.1.13.1 | MetaCyc_GI3V_271_MONOMER | -
MNXR20792_i | (S)-4,5-dihydroxypentane-2,3-dione ⇌ (2S,4S)-2-methyl-2,4-dihydroxydihydrofuran-3-one | intracellular | - | - | -
MNXR20794_i | H2O + (2S,4S)-2-methyl-2,4-dihydroxydihydrofuran-3-one ⇌ (2S,4S)-2-methyl-2,3,3,4-tetrahydroxytetrahydrofuran | intracellular | - | - | -
MNXR62124_i | (S)-4,5-dihydroxypentane-2,3-dione ⇌ (2R,4S)-2-methyl-2,4-dihydroxydihydrofuran-3-one | intracellular | - | - | -
MNXR62125_i | H2O + (2R,4S)-2-methyl-2,4-dihydroxydihydrofuran-3-one ⇌ (2R,4S)-2-methyltetrahydrofuran-2,3,3,4-tetrol | intracellular | - | - | -
MNXR63002_i | 2-Hydroxy-2,4-pentadienoate ⇌ (3Z)-2-oxopent-3-enoate | intracellular | - | - | -
MNXR48354_i | a tRNA pseudouridine38-40 ⇌ a tRNA uridine38-40 | intracellular | 5.4.99.12 | MetaCyc_GI3V_1301_MONOMER | -
MNXR37344_i | H2O + myo-inositol monophosphate ⇌ myo-inositol + phosphate | intracellular | 3.1.3.25 | MetaCyc_GI3V_829_MONOMER | -
MNXR58022_i | H2O + 1D-myo-inositol 6-phosphate(2-) ⇌ myo-inositol + phosphate | intracellular | 3.1.3.25 | - | -
MNXR62244_i | myo-inositol + phosphate ⇌ 1D-myo-inositol (5)-monophosphate + H2O | intracellular | 3.1.3.25 | - | -
MNXR63326_i | H2O + 1D-myo-inositol (2) monophosphate ⇌ myo-inositol + phosphate | intracellular | - | - | -
MNXR56429_i | H(+) + serine zwitterion + phosphate ⇌ H(+) + O-phosphonatooxyserine(2-) + H2O | intracellular | 3.1.3.3 | MetaCyc_GI3V_828_MONOMER | -
MNXR22116_i | H2O + XXLG xyloglucan oligosaccharide ⇌ beta-D-galactose + XXXG xyloglucan oligosaccharide | intracellular | 3.2.1.23 | MetaCyc_GI3V_102_MONOMER or MetaCyc_GI3V_1292_MONOMER | -
MNXR61701_i | H2O + a beta-D-galactoside ⇌ beta-D-galactose + a non galactosylated galactose acceptor | intracellular | 3.2.1.23 | MetaCyc_GI3V_102_MONOMER or MetaCyc_GI3V_1292_MONOMER | -
MNXR61892_i | H2O + alpha-lactose ⇌ beta-D-glucose + beta-D-galactose | intracellular | 3.2.1.108, 3.2.1.23 | MetaCyc_GI3V_102_MONOMER or MetaCyc_GI3V_1292_MONOMER | -
MNXR63685_i | sucrose + 6-kestotriose ⇌ 6,6-kestotetraose + beta-D-glucose | intracellular | 2.4.1.10 | MetaCyc_GI3V_111_MONOMER | -
MNXR63192_i | beta-D-glucose + 1,6-kestotetraose ⇌ sucrose + 1(F)-beta-D-fructosylsucrose | intracellular | 2.4.1.10 | MetaCyc_GI3V_111_MONOMER | -
MNXR63190_i | sucrose + 1(F)-beta-D-fructosylsucrose ⇌ sucrose + 6G-kestotriose | intracellular | 2.4.1.- | - | -
MNXR37171_i | beta-D-glucose + fructan ⇌ fructan + sucrose | intracellular | 2.4.1.10 | MetaCyc_GI3V_111_MONOMER | -
MNXR63191_i | beta-D-glucose + 6-kestotriose ⇌ 2 sucrose | intracellular | 2.4.1.10 | MetaCyc_GI3V_111_MONOMER | -
MNXR63189_i | 2 1(F)-beta-D-fructosylsucrose ⇌ sucrose + 1,1-kestotetraose | intracellular | 2.4.1.100 | - | -
MNXR63188_i | beta-D-glucose + 1(F)-beta-D-fructosylsucrose ⇌ sucrose | intracellular | 2.4.1.99 | - | -
MNXR19557_i | beta-D-glucose + long chain polyphosphate ⇌ beta-D-glucose 6-phosphate(2-) + long chain polyphosphate | intracellular | 2.7.1.63 | MetaCyc_GI3V_830_MONOMER | -
MNXR20651_i | ATP + long chain polyphosphate ⇌ long chain polyphosphate + ADP | intracellular | 2.7.4.1 | MetaCyc_GI3V_83_MONOMER | -
MNXR20341_i | H2O + long chain polyphosphate ⇌ long chain polyphosphate + phosphate | intracellular | 3.6.1.11 | MetaCyc_GI3V_752_MONOMER or MetaCyc_GI3V_436_MONOMER | -
3-Ketolactose galactohydrolase | H2O + 3'-ketolactose ⇌ beta-D-glucose + 3-keto-beta-D-galactose | intracellular | 3.2.1.23 | MetaCyc_GI3V_102_MONOMER or MetaCyc_GI3V_1292_MONOMER | -
MNXR22119_i | beta-D-glucose + alpha-D-xylose ⇌ isoprimeverose + H2O | intracellular | 3.2.1.177 | MetaCyc_GI3V_258_MONOMER | -
MNXR22118_i | 2 H2O + XLLG xyloglucan oligosaccharide ⇌ 2 beta-D-galactose + XXXG xyloglucan oligosaccharide | intracellular | 3.2.1.23 | MetaCyc_GI3V_102_MONOMER or MetaCyc_GI3V_1292_MONOMER | -
MNXR22117_i | H2O + XLXG xyloglucan oligosaccharide ⇌ beta-D-galactose + XXXG xyloglucan oligosaccharide | intracellular | 3.2.1.23 | MetaCyc_GI3V_102_MONOMER or MetaCyc_GI3V_1292_MONOMER | -
MNXR9193_i | a tRNA pseudouridine32 ⇌ a tRNA uridine32 | intracellular | 5.4.99.28 | MetaCyc_GI3V_538_MONOMER | -
MNXR9197_i | a 23S rRNA pseudouridine2457 ⇌ a 23S rRNA uridine2457 | intracellular | 5.4.99.20 | MetaCyc_GI3V_538_MONOMER | -
MNXR21745_i | a 23S rRNA pseudouridine955/2504/2580 ⇌ a 23S rRNA uridine955/2504/2580 | intracellular | 5.4.99.24 | MetaCyc_GI3V_538_MONOMER | -
MNXR9198_i | a 23S rRNA pseudouridine2604 ⇌ a uridine2604 in 23S rRNA | intracellular | 5.4.99.21 | MetaCyc_GI3V_538_MONOMER | -
MNXR21744_i | a 23S rRNA pseudouridine1911/1915/1917 ⇌ a 23S rRNA uridine1911/1915/1917 | intracellular | 5.4.99.23 | MetaCyc_GI3V_538_MONOMER | -
MNXR36979_i | N-acyl-D-glucosamine 6-phosphate ⇌ an N-acyl-D-mannosamine 6-phosphate | intracellular | 5.1.3.9 | MetaCyc_GI3V_181_MONOMER | -
MNXR20666_i | H2O + a protein-L-tyrosine phosphate ⇌ a [protein]-L-tyrosine + phosphate | intracellular | 3.1.3.48 | MetaCyc_GI3V_570_MONOMER | -
MNXR19579_i | H(+) + a protein N-phospho-L-histidine + ADP ⇌ ATP + a [protein]-L-histidine | intracellular | 2.7.13.3 | MetaCyc_GI3V_561_MONOMER | -
MNXR2316_i | (6R)-5,10-methenyltetrahydrofolate + ADP + phosphate ⇌ (6S)-5-formyltetrahydrofolate(2-) + ATP | intracellular | 6.3.3.2 | - | -
MNXR37949_i | H2O + xylan ⇌ alpha-D-xylose | intracellular | 3.2.1.177 | MetaCyc_GI3V_258_MONOMER | -
MNXR22733_i | 5,10-methenyl-tetrahydropteroyl-[γ-Glu](n) + H2O ⇌ an N10-formyl-tetrahydrofolate | intracellular | 3.5.4.9 | MetaCyc_GI3V_1024_MONOMER | -
MNXR37110_i | ATP + an N10-formyl-tetrahydrofolate + L-glutamate ⇌ ADP + an N10-formyl-tetrahydrofolate + phosphate | intracellular | 6.3.2.17 | MetaCyc_GI3V_1226_MONOMER | -
BIOMASS_REACTION | glycine + L-tyrosine zwitterion + L-aspartate(1-) + L-lysinium(1+) + L-threonine zwitterion + L-isoleucine zwitterion + L-leucine zwitterion + L-valine zwitterion + L-argininium(1+) + L-asparagine zwitterion + glutamate(1-) + L-glutamine zwitterion + L-proline + L-histidine zwitterion + L-alanine zwitterion + L-serine + L-cysteine zwitterion + L-methionine zwitterion + L-phenylalanine + L-tryptophan zwitterion + AMP + GMP(3-) + CMP + UMP(2-) + dAMP + dGMP(2-) + dCMP(2-) + dTMP + glycogen + ATP → ADP + phosphate + biomass | biomass | - | - | -
MNXR37935_i | a 5,10-methylene-tetrahydrofolate + ATP + L-glutamate ⇌ a 5,10-methylene-tetrahydrofolate + ADP + phosphate | intracellular | 6.3.2.17 | MetaCyc_GI3V_1226_MONOMER | -
ATP:protein phosphotransferase | ATP + protein polypeptide chain ⇌ a phosphoprotein + ADP | intracellular | 2.7.1.13, 2.7.11.1, 2.7.11.10, 2.7.11.11, 2.7.11.12, 2.7.11.13, 2.7.11.17, 2.7.11.21, 2.7.11.22, 2.7.11.24, 2.7.11.25, 2.7.11.30, 2.7.11.8, 2.7.11.9, 2.7.12.1, 2.7.12.2 | MetaCyc_GI3V_144_MONOMER or MetaCyc_GI3V_145_MONOMER or MetaCyc_GI3V_343_MONOMER or MetaCyc_GI3V_629_MONOMER or MetaCyc_GI3V_963_MONOMER or MetaCyc_GI3V_344_MONOMER | -
Phosphoprotein phosphohydrolase | H2O + a phosphoprotein ⇌ protein polypeptide chain + phosphate | intracellular | 3.1.3.16 | MetaCyc_GI3V_140_MONOMER | -
MNXR19827_i | polypeptide ⇌ 2 polypeptide | intracellular | 3.4.11.-, 3.4.11.2, 3.4.21.- | MetaCyc_GI3V_195_MONOMER or MetaCyc_GI3V_1231_MONOMER | -